Path2Models BMID000000142090: Fatty acid biosynthesis
Organism: Ralstonia solanacearum (strain Po82)
44 reactions and 20 genes.
The model assigns no subsystems; reactions are grouped by the KEGG pathway of their KEGG reaction, so a group may be only a fragment of its pathway. Arrows are two-way because the pipeline did not curate directions.

1. R07765 (MNXR1839_i), EC 1.3.1.93
   H(+) + NADH(2-) + (2E)-Octadecenoyl-[acp] ⇌ Octadecanoyl-[acyl-carrier protein] + NAD(+)  (intracellular)
   Genes: RSPO_c02199 or RSPO_m01227
   KEGG R07765

2. Acyl-[acyl-carrier-protein],hydrogen-donor:oxygen oxidoreductase (MNXR59480_i), EC 1.14.19.2
   Oleoyl-[acyl-carrier protein] + 2 H2O + an oxidized electron acceptor ⇌ Octadecanoyl-[acyl-carrier protein] + AH2 + dioxygen  (intracellular)
   Genes: RSPO_c00996
   KEGG R03370

3. Hexadecanoyl-[acyl-carrier protein]:malonyl-CoA C-acyltransferase(decarboxylating, oxoacyl- and enoyl-reducing) (MNXR1835_i), EC 1.3.1.9, 2.3.1.86
   H(+) + NADH(2-) + trans-Hexadec-2-enoyl-[acp] ⇌ NAD(+) + palmitoyl-[acyl-carrier protein]  (intracellular)
   Genes: RSPO_c02199 or RSPO_m01227
   KEGG R04969

4. R07762 (MNXR36453_i), EC 2.3.1.179, 2.3.1.199, 2.3.1.41
   CO(2) + 3-Oxostearoyl-[acp] + holo-[acyl-carrier protein] ⇌ carboxyacetyl-[acyl-carrier protein] + palmitoyl-[acyl-carrier protein]  (intracellular)
   Genes: RSPO_c02312 or RSPO_c02971
   KEGG R07762

5. Hexadecanoyl-[acyl-carrier protein:malonyl-CoA C-acyltransferase(decarboxylating, oxoacyl- and enoyl-reducing and thioester-hydrolysing) (MNXR1836_i), EC 1.3.1.10, 2.3.1.85
   H(+) + trans-Hexadec-2-enoyl-[acp] + NADPH ⇌ NADP(+) + palmitoyl-[acyl-carrier protein]  (intracellular)
   Genes: RSPO_c02199 or RSPO_m01227
   KEGG R04970

6. R07763 (MNXR192_i), EC 1.1.1.100
   H(+) + 3-Oxostearoyl-[acp] + NADPH ⇌ 3-Hydroxyoctadecanoyl-[acp] + NADP(+)  (intracellular)
   Genes: RSPO_c01247 or RSPO_c02314 or RSPO_c02850 or RSPO_c02963 or RSPO_m01519
   KEGG R07763

7. R07764 (MNXR148_i), EC 4.2.1.134
   H2O + (2E)-Octadecenoyl-[acp] ⇌ 3-Hydroxyoctadecanoyl-[acp]  (intracellular)
   Genes: RSPO_c01937
   KEGG R07764

8. (3R)-3-Hydroxypalmitoyl-[acyl-carrier-protein]:NADP+ oxidoreductase (MNXR190_i), EC 1.1.1.100, 2.3.1.85, 2.3.1.86
   H(+) + 3-oxopalmitoyl-[acyl-carrier protein] + NADPH ⇌ (3R)-3-Hydroxypalmitoyl-[acyl-carrier protein] + NADP(+)  (intracellular)
   Genes: RSPO_c01247 or RSPO_c02314 or RSPO_c02850 or RSPO_c02963 or RSPO_m01519
   KEGG R04543

9. (3R)-3-Hydroxypalmitoyl-[acyl-carrier-protein] hydro-lyase (MNXR146_i), EC 2.3.1.85, 2.3.1.86, 4.2.1.59, 4.2.1.61
   H2O + trans-Hexadec-2-enoyl-[acp] ⇌ (3R)-3-Hydroxypalmitoyl-[acyl-carrier protein]  (intracellular)
   Genes: RSPO_c01937
   KEGG R04544

10. (3R)-3-Hydroxytetradecanoyl-[acyl-carrier-protein]:NADP+ oxidoreductase (MNXR188_i), EC 1.1.1.100, 2.3.1.85, 2.3.1.86
   H(+) + 3-Oxotetradecanoyl-[acp] + NADPH ⇌ (3R)-3-Hydroxytetradecanoyl-[acyl-carrier protein] + NADP(+)  (intracellular)
   Genes: RSPO_c01247 or RSPO_c02314 or RSPO_c02850 or RSPO_c02963 or RSPO_m01519
   KEGG R04566

11. (3R)-3-Hydroxypalmitoyl-[acyl-carrier-protein] hydro-lyase (MNXR144_i), EC 2.3.1.85, 2.3.1.86, 4.2.1.59, 4.2.1.61
   H2O + trans-Tetradec-2-enoyl-[acp] ⇌ (3R)-3-Hydroxytetradecanoyl-[acyl-carrier protein]  (intracellular)
   Genes: RSPO_c01937
   KEGG R04568

12. (3R)-3-Hydroxydodecanoyl-[acyl-carrier-protein]:NADP+ oxidoreductase (MNXR186_i), EC 1.1.1.100, 2.3.1.85, 2.3.1.86
   H(+) + 3-Oxododecanoyl-[acp] + NADPH ⇌ (R)-3-Hydroxydodecanoyl-[acp] + NADP(+)  (intracellular)
   Genes: RSPO_c01247 or RSPO_c02314 or RSPO_c02850 or RSPO_c02963 or RSPO_m01519
   KEGG R04964

13. (3R)-3-Hydroxybutanoyl-[acyl-carrier-protein] hydro-lyase (MNXR142_i), EC 2.3.1.85, 2.3.1.86, 4.2.1.58, 4.2.1.59, 4.2.1.60, 4.2.1.61
   H2O + trans-Dodec-2-enoyl-[acp] ⇌ (R)-3-Hydroxydodecanoyl-[acp]  (intracellular)
   Genes: RSPO_c01937
   KEGG R04965

14. (3R)-3-Hydroxydecanoyl-[acyl-carrier-protein]:NADP+ oxidoreductase (MNXR185_i), EC 1.1.1.100, 2.3.1.85, 2.3.1.86
   H(+) + 3-Oxodecanoyl-[acp] + NADPH ⇌ (3R)-3-Hydroxydecanoyl-[acyl-carrier protein] + NADP(+)  (intracellular)
   Genes: RSPO_c01247 or RSPO_c02314 or RSPO_c02850 or RSPO_c02963 or RSPO_m01519
   KEGG R04534

15. (3R)-3-Hydroxybutanoyl-[acyl-carrier-protein] hydro-lyase (MNXR141_i), EC 2.3.1.85, 2.3.1.86, 4.2.1.58, 4.2.1.59, 4.2.1.60, 4.2.1.61
   H2O + trans-Dec-2-enoyl-[acp] ⇌ (3R)-3-Hydroxydecanoyl-[acyl-carrier protein]  (intracellular)
   Genes: RSPO_c01937
   KEGG R04535

16. (3R)-3-Hydroxyoctanoyl-[acyl-carrier-protein]:NADP+ oxidoreductase (MNXR196_i), EC 1.1.1.100, 2.3.1.85, 2.3.1.86
   H(+) + 3-Oxooctanoyl-[acp] + NADPH ⇌ (3R)-3-Hydroxyoctanoyl-[acyl-carrier protein] + NADP(+)  (intracellular)
   Genes: RSPO_c01247 or RSPO_c02314 or RSPO_c02850 or RSPO_c02963 or RSPO_m01519
   KEGG R04536

17. (3R)-3-Hydroxybutanoyl-[acyl-carrier-protein] hydro-lyase (MNXR152_i), EC 2.3.1.85, 2.3.1.86, 4.2.1.58, 4.2.1.59, 4.2.1.61
   H2O + trans-Oct-2-enoyl-[acp] ⇌ (3R)-3-Hydroxyoctanoyl-[acyl-carrier protein]  (intracellular)
   Genes: RSPO_c01937
   KEGG R04537

18. (3R)-3-Hydroxyhexanoyl-[acyl-carrier-protein]:NADP+ oxidoreductase (MNXR195_i), EC 1.1.1.100, 2.3.1.85, 2.3.1.86
   H(+) + 3-Oxohexanoyl-[acp] + NADPH ⇌ (R)-3-Hydroxyhexanoyl-[acp] + NADP(+)  (intracellular)
   Genes: RSPO_c01247 or RSPO_c02314 or RSPO_c02850 or RSPO_c02963 or RSPO_m01519
   KEGG R04953

19. (3R)-3-Hydroxybutanoyl-[acyl-carrier-protein] hydro-lyase (MNXR151_i), EC 2.3.1.85, 2.3.1.86, 4.2.1.58, 4.2.1.59
   H2O + trans-Hex-2-enoyl-[acp] ⇌ (R)-3-Hydroxyhexanoyl-[acp]  (intracellular)
   Genes: RSPO_c01937
   KEGG R04954

20. (3R)-3-Hydroxybutanoyl-[acyl-carrier protein]:NADP+ oxidoreductase (MNXR15709_i), EC 1.1.1.100, 2.3.1.85, 2.3.1.86
   H(+) + acetoacetyl-[acyl-carrier protein] + NADPH ⇌ NADP(+) + (3R)-3-Hydroxybutanoyl-[acyl-carrier protein]  (intracellular)
   Genes: RSPO_c01247 or RSPO_c02314 or RSPO_c02850 or RSPO_c02963 or RSPO_m01519
   KEGG R04533

21. (3R)-3-Hydroxybutanoyl-[acyl-carrier-protein] hydro-lyase (MNXR7646_i), EC 4.2.1.58, 4.2.1.59
   H2O + But-2-enoyl-[acyl-carrier protein] ⇌ (3R)-3-Hydroxybutanoyl-[acyl-carrier protein]  (intracellular)
   Genes: RSPO_c01937
   KEGG R04428

22. Tetradecanoyl-[acyl-carrier protein]:malonyl-CoA C-acyltransferase(decarboxylating, oxoacyl- and enoyl-reducing and thioester-hydrolysing) (MNXR1832_i), EC 1.3.1.10, 2.3.1.85
   H(+) + trans-Tetradec-2-enoyl-[acp] + NADPH ⇌ NADP(+) + myristoyl-[acyl-carrier protein]  (intracellular)
   Genes: RSPO_c02199 or RSPO_m01227
   KEGG R04967

23. Tetradecanoyl-[acyl-carrier protein]:malonyl-[acyl-carrier-protein] C-acyltransferase (decarboxylating) (MNXR36129_i), EC 2.3.1.179, 2.3.1.180, 2.3.1.41, 2.3.1.85, 2.3.1.86
   CO(2) + 3-oxopalmitoyl-[acyl-carrier protein] + holo-[acyl-carrier protein] ⇌ carboxyacetyl-[acyl-carrier protein] + myristoyl-[acyl-carrier protein]  (intracellular)
   Genes: RSPO_c02312 or RSPO_c02971
   KEGG R04968

24. Acyl-[acyl-carrier-protein]:malonyl-[acyl-carrier-protein] C-acyltransferase (decarboxylating) (MNXR36022_i), EC 2.3.1.179, 2.3.1.180, 2.3.1.41, 2.3.1.85, 2.3.1.86
   acetyl-[acyl-carrier protein] + carboxyacetyl-[acyl-carrier protein] ⇌ acetoacetyl-[acyl-carrier protein] + CO(2) + holo-[acyl-carrier protein]  (intracellular)
   Genes: RSPO_c02316 or RSPO_c02971 or RSPO_c02312
   KEGG R04355

25. acetyl-CoA:[acyl-carrier-protein] S-acetyltransferase (MNXR35617_i), EC 2.3.1.179, 2.3.1.180, 2.3.1.38, 2.3.1.41, 2.3.1.85, 2.3.1.86
   CoA + acetyl-[acyl-carrier protein] ⇌ acetyl-CoA(4-) + holo-[acyl-carrier protein]  (intracellular)
   Genes: RSPO_c02316
   KEGG R01624

26. dodecanoyl-[acyl-carrier-protein]:malonyl-[acyl-carrier-protein] C-acyltransferase (decarboxylating) (MNXR54913_i), EC 2.3.1.179, 2.3.1.180, 2.3.1.41, 2.3.1.85, 2.3.1.86
   CO(2) + 3-Oxotetradecanoyl-[acp] + holo-[acyl-carrier protein] ⇌ carboxyacetyl-[acyl-carrier protein] + a dodecanoyl-[acp]  (intracellular)
   Genes: RSPO_c02312 or RSPO_c02971
   KEGG R04726

27. Dodecanoyl-[acyl-carrier protein]:malonyl-CoA C-acyltransferase(decarboxylating, oxoacyl- and enoyl-reducing) (MNXR55308_i), EC 1.3.1.9, 2.3.1.86
   H(+) + NADH(2-) + trans-Dodec-2-enoyl-[acp] ⇌ a dodecanoyl-[acp] + NAD(+)  (intracellular)
   Genes: RSPO_c02199 or RSPO_m01227
   KEGG R04724

28. Dodecanoyl-[acyl-carrier protein]: malonyl-CoA C-acyltransferase(decarboxylating, oxoacyl- and enoyl-reducing and thioester-hydrolysing) (MNXR55309_i), EC 1.3.1.10, 2.3.1.85
   H(+) + trans-Dodec-2-enoyl-[acp] + NADPH ⇌ NADP(+) + a dodecanoyl-[acp]  (intracellular)
   Genes: RSPO_c02199 or RSPO_m01227
   KEGG R04725

29. Decanoyl-[acyl-carrier protein]:malonyl-CoA C-acyltransferase(decarboxylating, oxoacyl- and enoyl-reducing and thioester-hydrolysing) (MNXR1826_i), EC 1.3.1.10, 2.3.1.85
   H(+) + trans-Dec-2-enoyl-[acp] + NADPH ⇌ decanoyl-[acyl-carrier protein] + NADP(+)  (intracellular)
   Genes: RSPO_c02199 or RSPO_m01227
   KEGG R04962

30. Decanoyl-[acyl-carrier protein]:malonyl-[acyl-carrier-protein] C-acyltransferase (decarboxylating) (MNXR36128_i), EC 2.3.1.179, 2.3.1.180, 2.3.1.41, 2.3.1.85, 2.3.1.86
   CO(2) + 3-Oxododecanoyl-[acp] + holo-[acyl-carrier protein] ⇌ decanoyl-[acyl-carrier protein] + carboxyacetyl-[acyl-carrier protein]  (intracellular)
   Genes: RSPO_c02312 or RSPO_c02971
   KEGG R04963

31. Decanoyl-[acyl-carrier protein]:malonyl-CoA C-acyltransferase(decarboxylating, oxoacyl- and enoyl-reducing) (MNXR1825_i), EC 1.3.1.9, 2.3.1.86
   H(+) + NADH(2-) + trans-Dec-2-enoyl-[acp] ⇌ decanoyl-[acyl-carrier protein] + NAD(+)  (intracellular)
   Genes: RSPO_c02199 or RSPO_m01227
   KEGG R04961

32. Tetradecanoyl-[acyl-carrier protein]:malonyl-CoA C-acyltransferase(decarboxylating, oxoacyl- and enoyl-reducing) (MNXR1831_i), EC 1.3.1.9, 2.3.1.86
   H(+) + NADH(2-) + trans-Tetradec-2-enoyl-[acp] ⇌ myristoyl-[acyl-carrier protein] + NAD(+)  (intracellular)
   Genes: RSPO_c02199 or RSPO_m01227
   KEGG R04966

33. Octanoyl-[acyl-carrier protein]:malonyl-CoA C-acyltransferase(decarboxylating, oxoacyl- and enoyl-reducing) (MNXR1847_i), EC 1.3.1.9, 2.3.1.86
   H(+) + NADH(2-) + trans-Oct-2-enoyl-[acp] ⇌ NAD(+) + octanoyl-[acyl-carrier protein]  (intracellular)
   Genes: RSPO_c02199 or RSPO_m01227
   KEGG R04958

34. Hexanoyl-[acyl-carrier protein]:malonyl-CoA C-acyltransferase(decarboxylating, oxoacyl- and enoyl-reducing) (MNXR1845_i), EC 1.3.1.9, 2.3.1.86
   H(+) + NADH(2-) + trans-Hex-2-enoyl-[acp] ⇌ Hexanoyl-[acp] + NAD(+)  (intracellular)
   Genes: RSPO_c02199 or RSPO_m01227
   KEGG R04955

35. hexanoyl-[acyl-carrier protein]:malonyl-[acyl-carrier-protein] C-acyltransferase (decarboxylating) (MNXR36126_i), EC 2.3.1.179, 2.3.1.180, 2.3.1.41, 2.3.1.85, 2.3.1.86
   CO(2) + 3-Oxooctanoyl-[acp] + holo-[acyl-carrier protein] ⇌ carboxyacetyl-[acyl-carrier protein] + Hexanoyl-[acp]  (intracellular)
   Genes: RSPO_c02312 or RSPO_c02971
   KEGG R04957

36. Hexanoyl-[acyl-carrier protein]:oxoacyl- and enoyl-reducing and thioester-hydrolysing) (MNXR1846_i), EC 1.3.1.10, 2.3.1.85
   H(+) + trans-Hex-2-enoyl-[acp] + NADPH ⇌ Hexanoyl-[acp] + NADP(+)  (intracellular)
   Genes: RSPO_c02199 or RSPO_m01227
   KEGG R04956

37. Octanoyl-[acyl-carrier protein]:malonyl-CoA C-acyltransferase(decarboxylating, oxoacyl- and enoyl-reducing and thioester-hydrolysing) (MNXR1848_i), EC 1.3.1.10, 2.3.1.85
   H(+) + trans-Oct-2-enoyl-[acp] + NADPH ⇌ NADP(+) + octanoyl-[acyl-carrier protein]  (intracellular)
   Genes: RSPO_c02199 or RSPO_m01227
   KEGG R04959

38. Butyryl-[acyl-carrier protein]:malonyl-CoA C-acyltransferase(decarboxylating, oxoacyl- and enoyl-reducing and thioester-hydrolysing) (MNXR1844_i), EC 1.3.1.10
   H(+) + But-2-enoyl-[acyl-carrier protein] + NADPH ⇌ Butyryl-[acp] + NADP(+)  (intracellular)
   Genes: RSPO_c02199 or RSPO_m01227
   KEGG R04430

39. butyryl-[acyl-carrier protein]:malonyl-[acyl-carrier-protein] C-acyltransferase (decarboxylating) (MNXR36125_i), EC 2.3.1.179, 2.3.1.180, 2.3.1.41, 2.3.1.85, 2.3.1.86
   CO(2) + 3-Oxohexanoyl-[acp] + holo-[acyl-carrier protein] ⇌ carboxyacetyl-[acyl-carrier protein] + Butyryl-[acp]  (intracellular)
   Genes: RSPO_c02312 or RSPO_c02971
   KEGG R04952

40. Butyryl-[acyl-carrier protein]:malonyl-CoA C-acyltransferase(decarboxylating, oxoacyl- and enoyl-reducing) (MNXR1843_i), EC 1.3.1.9, 2.3.1.86
   H(+) + NADH(2-) + But-2-enoyl-[acyl-carrier protein] ⇌ Butyryl-[acp] + NAD(+)  (intracellular)
   Genes: RSPO_c02199 or RSPO_m01227
   KEGG R04429

41. Octanoyl-[acyl-carrier protein]:malonyl-[acyl-carrier-protein] C-acyltransferase (decarboxylating) (MNXR36127_i), EC 2.3.1.179, 2.3.1.180, 2.3.1.41, 2.3.1.85, 2.3.1.86
   CO(2) + 3-Oxodecanoyl-[acp] + holo-[acyl-carrier protein] ⇌ carboxyacetyl-[acyl-carrier protein] + octanoyl-[acyl-carrier protein]  (intracellular)
   Genes: RSPO_c02312 or RSPO_c02971
   KEGG R04960

42. Malonyl-CoA:[acyl-carrier-protein] S-malonyltransferase (MNXR35619_i), EC 2.3.1.0, 2.3.1.39, 2.3.1.85, 2.3.1.86
   CoA + carboxyacetyl-[acyl-carrier protein] ⇌ malonyl-CoA(5-) + holo-[acyl-carrier protein]  (intracellular)
   Genes: RSPO_c02315
   KEGG R01626

43. Acetyl-CoA:carbon-dioxide ligase (ADP-forming) (MNXR358_i), EC 6.4.1.2
   H(+) + malonyl-CoA(5-) + ADP + phosphate ⇌ acetyl-CoA(4-) + ATP + bicarbonate  (intracellular)
   Genes: RSPO_c00721 or RSPO_c00722 or RSPO_c01460 or RSPO_c02202
   KEGG R00742

44. Palmitate:CoA ligase (AMP-forming) (MNXR2003_i), EC 6.2.1.12, 6.2.1.3
   diphosphate(3-) + AMP + palmitoyl-CoA ⇌ palmitate + CoA + ATP  (intracellular)
   Genes: RSPO_c00651 or RSPO_c02852 or RSPO_c03295
   KEGG R01280